Metabolic pathways - Mycobacterium florentinum (part 6 of 9)
KEGG pathway mfj01100
Organism: Mycobacterium florentinum (Prokaryotes > Bacteria > Actinomycetota > Mycobacterium)
Projected from a reference pathway through KEGG orthologs, so not all of it need apply to this organism.

Further reactions:
Cobalt-dihydro-precorrin 6 <=> Cobalt-precorrin 7. Cobalt-dihydro-precorrin 6 + S-Adenosyl-L-methionine <=> Cobalt-precorrin 7 + S-Adenosyl-L-homocysteine + CO2 (R07774, EC 2.1.1.196). Catalysed by precorrin-6B C5,15-methyltransferase / cobalt-precorrin-6B C5,C15-methyltransferase: cobL.
Cobalt-precorrin 7 <=> Cobalt-precorrin 8. Cobalt-precorrin 7 + S-Adenosyl-L-methionine <=> Cobalt-precorrin 8 + S-Adenosyl-L-homocysteine (R07775, EC 2.1.1.289). Catalysed by precorrin-6B C5,15-methyltransferase / cobalt-precorrin-6B C5,C15-methyltransferase: cobL.
Cobalt-precorrin 8 <=> Cobyrinate (R05814, EC 5.4.99.60). Catalysed by precorrin-8X/cobalt-precorrin-8 methylmutase: cobH.
Cobyrinate <=> Cob(II)yrinate a,c diamide. Cobyrinate + 2 L-Glutamine + 2 ATP + 2 H2O <=> Cob(II)yrinate a,c diamide + 2 L-Glutamate + 2 ADP + 2 Orthophosphate (R05815, EC 6.3.5.11). Catalysed by cobyrinic acid a,c-diamide synthase: cobB_1.
15-cis-Phytoene <=> all-trans-Phytofluene. 15-cis-Phytoene + Acceptor <=> all-trans-Phytofluene + Reduced acceptor (R09692, EC 1.3.99.28, 1.3.99.29, 1.3.99.31). Catalysed by phytoene desaturase: MFLOJ_57790.
all-trans-Phytofluene <=> all-trans-zeta-Carotene. all-trans-Phytofluene + Acceptor <=> all-trans-zeta-Carotene + Reduced acceptor (R04787, EC 1.3.99.28, 1.3.99.29, 1.3.99.31). Catalysed by phytoene desaturase: MFLOJ_57790.
all-trans-zeta-Carotene <=> all-trans-Neurosporene. all-trans-zeta-Carotene + Reduced acceptor + Oxygen <=> all-trans-Neurosporene + 2 H2O + Acceptor (R04798, EC 1.3.99.26, 1.3.99.28, 1.3.99.31). Catalysed by phytoene desaturase: MFLOJ_57790.
all-trans-Neurosporene <=> Lycopene. all-trans-Neurosporene + Reduced acceptor + Oxygen <=> Lycopene + Acceptor + 2 H2O (R04800, EC 1.3.99.26, 1.3.99.31). Catalysed by phytoene desaturase: MFLOJ_57790.
Dolichyl phosphate D-mannose + [Protein]-L-serine <=> (Man)1 (Ser/Thr)1. Dolichyl phosphate D-mannose + [Protein]-L-serine <=> Dolichyl phosphate + G13027 (R07620, EC 2.4.1.109). Catalysed by dolichyl-phosphate-mannose-protein mannosyltransferase: MFLOJ_46320.
5-Aminopentanoate <=> 5-Oxopentanoate. 5-Aminopentanoate + 2-Oxoglutarate <=> 5-Oxopentanoate + L-Glutamate (R02274, EC 2.6.1.48). Catalysed by 4-aminobutyrate aminotransferase / (S)-3-amino-2-methylpropionate transaminase / 5-aminovalerate transaminase: gabT.
5-Oxopentanoate <=> Glutarate. 5-Oxopentanoate + NAD+ + H2O <=> Glutarate + NADH + H+ (R02401, EC 1.2.1.20). Catalysed by succinate-semialdehyde dehydrogenase / glutarate-semialdehyde dehydrogenase: gabD1.
Glutaryl-CoA <=> Crotonoyl-CoA. Glutaryl-CoA + Electron-transferring flavoprotein <=> Crotonoyl-CoA + Reduced electron-transferring flavoprotein + CO2 (R02488, EC 1.3.8.6). Catalysed by glutaryl-CoA dehydrogenase: gcdH (MFLOJ_23680), fadE7 (MFLOJ_28920).
L-2-Aminoadipate 6-semialdehyde <=> L-2-Aminoadipate (R13037). Catalysed by L-aminoadipate-semialdehyde dehydrogenase: pcd (MFLOJ_22450).
D-Glycerate <=> 2-Phospho-D-glycerate. D-Glycerate + ATP <=> 2-Phospho-D-glycerate + ADP (R08572, EC 2.7.1.165). Catalysed by glycerate 2-kinase: MFLOJ_01130, glxK (MFLOJ_15330).
2-Phosphoglycolate <=> Glycolate. 2-Phosphoglycolate + H2O <=> Glycolate + Orthophosphate (R01334, EC 3.1.3.18). Catalysed by phosphoglycolate phosphatase: MFLOJ_00680.
Glycolate + Oxygen <=> Glyoxylate + Hydrogen peroxide (R00475, EC 1.1.3.15). Catalysed by glycolate dehydrogenase FAD-linked subunit: MFLOJ_49190, MFLOJ_58730.
3-Ketoglutaryl-[acp] methyl ester <=> 3-Hydroxyglutaryl-[acp] methyl ester. 3-Ketoglutaryl-[acp] methyl ester + NADPH + H+ <=> 3-Hydroxyglutaryl-[acp] methyl ester + NADP+ (R10116, EC 1.1.1.100). Catalysed by 3-oxoacyl-[acyl-carrier protein] reductase: MFLOJ_02760, MFLOJ_07270, MFLOJ_21460, MFLOJ_23730, fabG4, fabG_3, MFLOJ_33560, MFLOJ_40800, MFLOJ_45340, MFLOJ_49820, fabG2, MFLOJ_50740, fabG_6.
3-Ketopimeloyl-[acp] methyl ester <=> 3-Hydroxypimeloyl-[acp] methyl ester. 3-Ketopimeloyl-[acp] methyl ester + NADPH + H+ <=> 3-Hydroxypimeloyl-[acp] methyl ester + NADP+ (R10120, EC 1.1.1.100). Catalysed by 3-oxoacyl-[acyl-carrier protein] reductase: MFLOJ_02760, MFLOJ_07270, MFLOJ_21460, MFLOJ_23730, fabG4, fabG_3, MFLOJ_33560, MFLOJ_40800, MFLOJ_45340, MFLOJ_49820, fabG2, MFLOJ_50740, fabG_6.
D-Ribulose 1-phosphate <=> Glycerone phosphate. D-Ribulose 1-phosphate <=> Glycerone phosphate + Glycolaldehyde (R12696, EC 4.1.2.17). Catalysed by L-fuculose-phosphate aldolase: MFLOJ_12690, fucA (MFLOJ_25290).
2-Methoxy-6-all-trans-polyprenyl-1,4-benzoquinol <=> 5-Methoxy-2-methyl-3-(all-trans-polyprenyl)benzene-1,4-diol. S-Adenosyl-L-methionine + 2-Methoxy-6-all-trans-polyprenyl-1,4-benzoquinol <=> S-Adenosyl-L-homocysteine + 5-Methoxy-2-methyl-3-(all-trans-polyprenyl)benzene-1,4-diol (R09737, EC 2.1.1.201). Catalysed by demethylmenaquinone methyltransferase / 2-methoxy-6-polyprenyl-1,4-benzoquinol methylase: menG.
Xylitol <=> D-Xylulose. Xylitol + NAD+ <=> D-Xylulose + NADH + H+ (R01896, EC 1.1.1.14). Catalysed by L-iditol 2-dehydrogenase: MFLOJ_31770.
D-Xylulose <=> D-Xylulose 5-phosphate. ATP + D-Xylulose <=> ADP + D-Xylulose 5-phosphate (R01639, EC 2.7.1.17). Catalysed by xylulokinase: xylB (MFLOJ_25270).
2-(1,2-Epoxy-1,2-dihydrophenyl)acetyl-CoA <=> 2-Oxepin-2(3H)-ylideneacetyl-CoA (R09837, EC 5.3.3.18). Catalysed by 2-(1,2-epoxy-1,2-dihydrophenyl)acetyl-CoA isomerase: MFLOJ_50700, MFLOJ_55080, MFLOJ_56280, MFLOJ_57770.
3-Oxo-5,6-dehydrosuberyl-CoA <=> 5-Carboxy-2-pentenoyl-CoA. 3-Oxo-5,6-dehydrosuberyl-CoA + CoA <=> 5-Carboxy-2-pentenoyl-CoA + Acetyl-CoA (R09839, EC 2.3.1.223). Catalysed by 2-(1,2-epoxy-1,2-dihydrophenyl)acetyl-CoA isomerase: MFLOJ_50700, MFLOJ_55080, MFLOJ_56280, MFLOJ_57770.
5-Carboxy-2-pentenoyl-CoA <=> (3S)-3-Hydroxyadipyl-CoA. 5-Carboxy-2-pentenoyl-CoA + H2O <=> (3S)-3-Hydroxyadipyl-CoA (R06942, EC 4.2.1.17). Catalysed by enoyl-CoA hydratase: echA12, echA17, echA8, echA14, MFLOJ_54860; 3-hydroxyacyl-CoA dehydrogenase / enoyl-CoA hydratase / 3-hydroxybutyryl-CoA epimerase: fadB.
(3S)-3-Hydroxyadipyl-CoA <=> 3-Oxoadipyl-CoA. (3S)-3-Hydroxyadipyl-CoA + NAD+ <=> 3-Oxoadipyl-CoA + NADH + H+ (R06941, EC 1.1.1.157, 1.1.1.35). Catalysed by 3-hydroxybutyryl-CoA dehydrogenase: MFLOJ_21510, fadB2 (MFLOJ_27850); 3-hydroxyacyl-CoA dehydrogenase / enoyl-CoA hydratase / 3-hydroxybutyryl-CoA epimerase: fadB.
3-Oxoadipyl-CoA <=> Succinyl-CoA. Succinyl-CoA + Acetyl-CoA <=> CoA + 3-Oxoadipyl-CoA (R00829, EC 2.3.1.16). Catalysed by acetyl-CoA acyltransferase: fadA6, MFLOJ_40910, atoB_1, atoB_2, MFLOJ_58310, ltp1_1, ltp1_2, MFLOJ_21570, ltp1_3, MFLOJ_43380, MFLOJ_45420, MFLOJ_47960, MFLOJ_55850.
L-Galactose <=> L-Galactono-1,4-lactone. L-Galactose + NAD+ <=> L-Galactono-1,4-lactone + NADH + H+ (R07675, EC 1.1.1.122). Catalysed by D-threo-aldose 1-dehydrogenase: MFLOJ_46440.
Pyruvate <=> L-Alanine. L-Alanine + 2-Oxoglutarate <=> Pyruvate + L-Glutamate (R00258, EC 2.6.1.2). Catalysed by alanine-synthesizing transaminase: MFLOJ_29570.
5,10-Methylenetetrahydromethanopterin <=> 5-Methyl-5,6,7,8-tetrahydromethanopterin. 5,10-Methylenetetrahydromethanopterin + Reduced coenzyme F420 <=> 5-Methyl-5,6,7,8-tetrahydromethanopterin + Coenzyme F420 (R04464, EC 1.5.98.2). Catalysed by 5,10-methylenetetrahydromethanopterin reductase: MFLOJ_08070, MFLOJ_18720, MFLOJ_23560, MFLOJ_42820, MFLOJ_56420.
(6Z,9Z,12Z,15Z,18Z,21Z)-Tetracosahexaenoyl-CoA => (2E,6Z,9Z,12Z,15Z,18Z,21Z)-Tetracosaheptaenoyl-CoA. (6Z,9Z,12Z,15Z,18Z,21Z)-Tetracosahexaenoyl-CoA + Oxygen <=> (2E,6Z,9Z,12Z,15Z,18Z,21Z)-Tetracosaheptaenoyl-CoA + Hydrogen peroxide (R07934, EC 1.3.3.6). Catalysed by acyl-CoA oxidase: MFLOJ_54100.
(6Z,9Z,12Z,15Z,18Z)-Tetracosapentaenoyl-CoA => (2E,6Z,9Z,12Z,15Z,18Z)-Tetracosahexaenoyl-CoA. (6Z,9Z,12Z,15Z,18Z)-Tetracosapentaenoyl-CoA + Oxygen <=> (2E,6Z,9Z,12Z,15Z,18Z)-Tetracosahexaenoyl-CoA + Hydrogen peroxide (R07950, EC 1.3.3.6). Catalysed by acyl-CoA oxidase: MFLOJ_54100.
Anthraniloyl-CoA <=> 2-Methylquinolin-4-ol. Anthraniloyl-CoA + 2 Malonyl-CoA <=> 2-Methylquinolin-4-ol + 3 CO2 + 3 CoA (R12049, EC 2.3.1.-). Catalysed by acyl carrier protein: acpM (MFLOJ_00470), mbtL (MFLOJ_50440).
Indoleglycerol phosphate <=> Indole. Indoleglycerol phosphate <=> Indole + D-Glyceraldehyde 3-phosphate (R02340, EC 4.2.1.20). Catalysed by tryptophan synthase alpha chain: trpA; tryptophan synthase beta chain: trpB.
Nitric oxide <=> Nitrous oxide. 2 Nitric oxide + 2 Ferrocytochrome c + 2 H+ <=> Nitrous oxide + 2 Ferricytochrome c + H2O (R00294, EC 1.7.2.5). Catalysed by nitric oxide reductase subunit B: MFLOJ_19800.
Acetate <=> Acetyl-CoA. ATP + Acetate + CoA <=> AMP + Diphosphate + Acetyl-CoA (R00235, EC 6.2.1.1). Catalysed by acetyl-CoA synthetase: acsA (MFLOJ_39650).
L-Gulonate <=> L-Gulono-1,4-lactone. L-Gulono-1,4-lactone + H2O <=> L-Gulonate (R02933, EC 3.1.1.17). Catalysed by gluconolactonase: gnl (MFLOJ_28400).
2-Oxo-3-hydroxy-4-phosphobutanoate <=> O-Phospho-4-hydroxy-L-threonine. O-Phospho-4-hydroxy-L-threonine + 2-Oxoglutarate <=> 2-Oxo-3-hydroxy-4-phosphobutanoate + L-Glutamate (R05085, EC 2.6.1.52). Catalysed by phosphoserine aminotransferase: serC.
Pyridoxine phosphate <=> Pyridoxal phosphate. Pyridoxine phosphate + Oxygen <=> Hydrogen peroxide + Pyridoxal phosphate (R00278, EC 1.4.3.5). Catalysed by pyridoxamine 5'-phosphate oxidase: pdxH (MFLOJ_44620).
Adenosine <=> Inosine. Adenosine + H2O <=> Inosine + Ammonia (R01560, EC 3.5.4.4). Catalysed by adenosine deaminase: add (MFLOJ_22750); purine-nucleoside/S-methyl-5'-thioadenosine phosphorylase / adenosine deaminase: MFLOJ_01720.
Inosine <=> Hypoxanthine. Inosine + Orthophosphate <=> Hypoxanthine + alpha-D-Ribose 1-phosphate (R01863, EC 2.4.2.1). Catalysed by purine-nucleoside phosphorylase: punA; purine-nucleoside/S-methyl-5'-thioadenosine phosphorylase / adenosine deaminase: MFLOJ_01720.
Thiamin monophosphate <=> Thiamine. Thiamin monophosphate + H2O <=> Thiamine + Orthophosphate (R02135, EC 3.1.3.100). Catalysed by ribosome biogenesis GTPase / thiamine phosphate phosphatase: MFLOJ_21540.
2-trans,6-trans-Farnesal <=> Farnesoic acid. 2-trans,6-trans-Farnesal + NAD+ + H2O <=> Farnesoic acid + NADH + H+ (R08146, EC 1.2.1.3). Catalysed by aldehyde dehydrogenase (NAD+): MFLOJ_04780, MFLOJ_30930, MFLOJ_32170, MFLOJ_32720, aldA, MFLOJ_43680, MFLOJ_47940, MFLOJ_48630, MFLOJ_51450, MFLOJ_55470, MFLOJ_56690, MFLOJ_56710.
L-Threonine <=> 2-Oxobutanoate. L-Threonine <=> 2-Oxobutanoate + Ammonia (R00996, EC 4.3.1.19). Catalysed by threonine dehydratase: ilvA (MFLOJ_10280).
S-Adenosyl-L-homocysteine <=> S-Ribosyl-L-homocysteine. S-Adenosyl-L-homocysteine + H2O <=> S-Ribosyl-L-homocysteine + Adenine (R00194, EC 3.2.2.9). Catalysed by adenosylhomocysteine nucleosidase: mtnN.
(2R)-3-Sulfolactate <=> 3-Sulfopyruvate. (2R)-3-Sulfolactate + NAD+ <=> 3-Sulfopyruvate + NADH + H+ (R07136, EC 1.1.1.37). Catalysed by malate dehydrogenase: mdh.
Sedoheptulose 7-phosphate <=> D-glycero-beta-D-manno-Heptose 7-phosphate (R05645, EC 5.3.1.28). Catalysed by D-sedoheptulose 7-phosphate isomerase: gmhA_1, gmhA_2.
D-glycero-beta-D-manno-Heptose 1,7-bisphosphate <=> D-glycero-beta-D-manno-Heptose 1-phosphate. D-glycero-beta-D-manno-Heptose 1,7-bisphosphate + H2O <=> D-glycero-beta-D-manno-Heptose 1-phosphate + Orthophosphate (R05647, EC 3.1.3.82). Catalysed by D-glycero-D-manno-heptose 1,7-bisphosphate phosphatase: gmhB.
Homogentisate <=> 4-Maleylacetoacetate. Homogentisate + Oxygen <=> 4-Maleylacetoacetate (R02519, EC 1.13.11.5). Catalysed by homogentisate 1,2-dioxygenase: hmgA_1 (MFLOJ_19930), hmgA_2 (MFLOJ_57000).
Propanoyl-CoA <=> Propenoyl-CoA. Electron-transferring flavoprotein + Propanoyl-CoA <=> Reduced electron-transferring flavoprotein + Propenoyl-CoA (R04432, EC 1.3.8.1). Catalysed by butyryl-CoA dehydrogenase: bcd2, MFLOJ_56070.
Propanoyl-CoA <=> Propenoyl-CoA. Propanoyl-CoA + Oxygen <=> Propenoyl-CoA + Hydrogen peroxide (R12356, EC 1.3.3.6). Catalysed by acyl-CoA oxidase: MFLOJ_54100.
3-Oxopropanoate <=> Acetyl-CoA. 3-Oxopropanoate + CoA + NAD+ <=> Acetyl-CoA + CO2 + NADH + H+ (R00705, EC 1.2.1.18, 1.2.1.27). Catalysed by malonate-semialdehyde dehydrogenase (acetylating) / methylmalonate-semialdehyde dehydrogenase: mmsA (MFLOJ_25090).
3-Oxopropanoate <=> Acetyl-CoA. 3-Oxopropanoate + CoA + NADP+ <=> Acetyl-CoA + CO2 + NADPH + H+ (R00706, EC 1.2.1.18). Catalysed by malonate-semialdehyde dehydrogenase (acetylating) / methylmalonate-semialdehyde dehydrogenase: mmsA.
O-Phospho-L-homoserine <=> L-Threonine. O-Phospho-L-homoserine + H2O <=> L-Threonine + Orthophosphate (R01466, EC 4.2.3.1). Catalysed by threonine synthase: thrC (MFLOJ_49900).
2-Hydroxycyclohexane-1-carbonyl-CoA <=> 2-Oxocyclohexane-1-carbonyl-CoA. 2-Hydroxycyclohexane-1-carbonyl-CoA + NAD+ <=> 2-Oxocyclohexane-1-carbonyl-CoA + NADH + H+ (R05582, EC 1.1.1.-). Catalysed by 2-hydroxycyclohexanecarboxyl-CoA dehydrogenase: fabG_4 (MFLOJ_38140), MFLOJ_38570, MFLOJ_43820, MFLOJ_55050.
L-Serine <=> Pyruvate. L-Serine <=> Pyruvate + Ammonia (R00220, EC 4.3.1.19). Catalysed by threonine dehydratase: ilvA.
3-Aminopropanal <=> beta-Alanine. 3-Aminopropanal + NAD+ + H2O <=> beta-Alanine + NADH + H+ (R00904, EC 1.2.1.3). Catalysed by aldehyde dehydrogenase (NAD+): MFLOJ_04780, MFLOJ_30930, MFLOJ_32170, MFLOJ_32720, aldA, MFLOJ_43680, MFLOJ_47940, MFLOJ_48630, MFLOJ_51450, MFLOJ_55470, MFLOJ_56690, MFLOJ_56710.
8-Amino-7-(carboxyamino)nonanoate <=> Dethiobiotin. 8-Amino-7-(carboxyamino)nonanoate + ATP <=> Dethiobiotin + ADP + Orthophosphate (R12934, EC 6.3.3.3). Catalysed by dethiobiotin synthetase: bioD.
1D-myo-Inositol 3-phosphate <=> myo-Inositol. 1D-myo-Inositol 3-phosphate + H2O <=> myo-Inositol + Orthophosphate (R01187, EC 3.1.3.25). Catalysed by myo-inositol-1(or 4)-monophosphatase: impA (MFLOJ_09930), suhB (MFLOJ_14170).
2-Oxo-2,3-dihydrofuran-5-acetate <=> 3-Oxoadipate. 2-Oxo-2,3-dihydrofuran-5-acetate + H2O <=> 3-Oxoadipate (R02991, EC 3.1.1.24). Catalysed by 3-oxoadipate enol-lactonase: MFLOJ_31040.
sn-Glycerol 3-phosphate <=> 1-Acyl-sn-glycerol 3-phosphate. sn-Glycerol 3-phosphate + Acyl-CoA <=> 1-Acyl-sn-glycerol 3-phosphate + CoA (R00851, EC 2.3.1.15). Catalysed by glycerol-3-phosphate O-acyltransferase: plsB1 (MFLOJ_10300), plsB (MFLOJ_52000).
1-Acyl-sn-glycerol 3-phosphate <=> Phosphatidate. Phosphatidate + CoA <=> 1-Acyl-sn-glycerol 3-phosphate + Acyl-CoA (R02241, EC 2.3.1.51). Catalysed by 1-acyl-sn-glycerol-3-phosphate acyltransferase: MFLOJ_01400, MFLOJ_18980.
1,2-Diacyl-sn-glycerol <=> Triacylglycerol. Triacylglycerol + CoA <=> 1,2-Diacyl-sn-glycerol + Acyl-CoA (R02251, EC 2.3.1.20). Catalysed by wax synthase / diacylglycerol O-acyltransferase: MFLOJ_04100, MFLOJ_07200, MFLOJ_09510, MFLOJ_11560, tgs1 (MFLOJ_19790), tgs3 (MFLOJ_21730), MFLOJ_23250, MFLOJ_30990, tgs2 (MFLOJ_38350), MFLOJ_42100, MFLOJ_51980; diacylglycerol O-acyltransferase / trehalose O-mycolyltransferase / mycolyltransferase Ag85: fbpB, fbpC, fbpA.
2,5-Dioxopentanoate <=> 2-Oxoglutarate. 2,5-Dioxopentanoate + NADP+ + H2O <=> 2-Oxoglutarate + NADPH + H+ (R00264, EC 1.2.1.3). Catalysed by aldehyde dehydrogenase (NAD+): MFLOJ_04780, MFLOJ_30930, MFLOJ_32170, MFLOJ_32720, aldA, MFLOJ_43680, MFLOJ_47940, MFLOJ_48630, MFLOJ_51450, MFLOJ_55470, MFLOJ_56690, MFLOJ_56710.
1-Acylglycerol <=> Glycerol. 1-Acylglycerol + H2O <=> Glycerol + Fatty acid (R01351, EC 3.1.1.23). Catalysed by acylglycerol lipase: MFLOJ_31440.
Toluene <=> Benzyl alcohol. Benzyl alcohol + 2 Oxidized ferredoxin + H2O <=> Toluene + Oxygen + 2 Reduced ferredoxin + 2 H+ (R02550, EC 1.14.13.-). Catalysed by toluene monooxygenase system protein A: MFLOJ_53300; toluene monooxygenase system protein B: MFLOJ_53290; toluene monooxygenase system protein D: MFLOJ_53270; toluene monooxygenase system protein E: MFLOJ_53260.
Malonyl-CoA <=> 6-Methylsalicylate. Acetyl-CoA + 3 Malonyl-CoA + NADPH + H+ <=> 6-Methylsalicylate + 4 CoA + 3 CO2 + NADP+ + H2O (R07253, EC 2.3.1.165). Catalysed by 6-methylsalicylic acid synthase: ppsA (MFLOJ_23440).
L-Arogenate <=> L-Phenylalanine. L-Arogenate <=> L-Phenylalanine + H2O + CO2 (R00691, EC 4.2.1.51). Catalysed by prephenate dehydratase: pheA.
L-Glutamate 5-semialdehyde <=> L-Glutamate. L-Glutamate 5-semialdehyde + NADP+ + H2O <=> L-Glutamate + NADPH + H+ (R13148, EC 1.2.1.88). Catalysed by 1-pyrroline-5-carboxylate dehydrogenase: rocA (MFLOJ_48530).
L-Ornithine <=> Putrescine. L-Ornithine <=> Putrescine + CO2 (R00670, EC 4.1.1.17). Catalysed by ornithine decarboxylase: MFLOJ_36390.
GDP-4-dehydro-6-deoxy-D-mannose <=> GDP-L-fucose. GDP-L-fucose + NADP+ <=> GDP-4-dehydro-6-deoxy-D-mannose + NADPH + H+ (R05692, EC 1.1.1.271). Catalysed by GDP-L-fucose synthase: fcl (MFLOJ_10670).
UDP-N-acetyl-D-mannosamine <=> UDP-N-acetyl-D-mannosaminouronate. UDP-N-acetyl-D-mannosamine + 2 NAD+ + H2O <=> UDP-N-acetyl-D-mannosaminouronate + 2 NADH + 2 H+ (R03317, EC 1.1.1.336). Catalysed by UDP-N-acetyl-D-mannosaminuronic acid dehydrogenase: MFLOJ_10690.
UDP-alpha-D-galactose <=> UDP-alpha-D-galactofuranose (R00505, EC 5.4.99.9). Catalysed by UDP-galactopyranose mutase: glf (MFLOJ_36430).
Hexadecanoic acid <=> Palmitoyl-CoA. ATP + Hexadecanoic acid + CoA <=> AMP + Palmitoyl-CoA + Diphosphate (R01280, EC 6.2.1.3). Catalysed by long-chain-fatty-acid---CoA ligase: MFLOJ_01350, fadD (MFLOJ_21400), MFLOJ_42870, MFLOJ_50670.
Ubiquinone + NADH + H+ => Ubiquinol + NAD+. Ubiquinone + NADH + H+ + 4 H+ <=> Ubiquinol + NAD+ + 4 H+ (R11945, EC 7.1.1.2). Catalysed by NADH-quinone oxidoreductase subunit A: nuoA (MFLOJ_20040); NADH-quinone oxidoreductase subunit B: nuoB (MFLOJ_20050); NADH-quinone oxidoreductase subunit C: nuoC (MFLOJ_20060); NADH-quinone oxidoreductase subunit D: nuoD (MFLOJ_20070); NADH-quinone oxidoreductase subunit E: nuoE (MFLOJ_20080); NADH-quinone oxidoreductase subunit F: nuoF (MFLOJ_20090); NADH-quinone oxidoreductase subunit G: nuoG (MFLOJ_20100); NADH-quinone oxidoreductase subunit H: nuoH (MFLOJ_20110); NADH-quinone oxidoreductase subunit I: nuoI (MFLOJ_20120); NADH-quinone oxidoreductase subunit J: nuoJ (MFLOJ_20130); NADH-quinone oxidoreductase subunit K: nuoK (MFLOJ_20140); NADH-quinone oxidoreductase subunit L: nuoL (MFLOJ_20150); NADH-quinone oxidoreductase subunit M: nuoM (MFLOJ_20160); NADH-quinone oxidoreductase subunit N: nuoN (MFLOJ_20170).
D-Ribose 5-phosphate <=> 5-Phospho-alpha-D-ribose 1-diphosphate. ATP + D-Ribose 5-phosphate <=> AMP + 5-Phospho-alpha-D-ribose 1-diphosphate (R01049, EC 2.7.6.1). Catalysed by ribose-phosphate pyrophosphokinase: prs (MFLOJ_46740).
D-Ribose 5-phosphate + D-Glyceraldehyde 3-phosphate + L-Glutamine <=> Pyridoxal phosphate. D-Ribose 5-phosphate + D-Glyceraldehyde 3-phosphate + L-Glutamine <=> Pyridoxal phosphate + L-Glutamate + 3 H2O + Orthophosphate (R10089, EC 4.3.3.6). Catalysed by pyridoxal 5'-phosphate synthase pdxS subunit: pdxS (MFLOJ_13060); pyridoxal 5'-phosphate synthase pdxT subunit: pdxT (MFLOJ_13040).
2-Oxoadipate <=> Glutaryl-CoA. 2-Oxoadipate + CoA + NAD+ <=> Glutaryl-CoA + CO2 + NADH + H+ (R01933, EC 1.2.1.-). Catalysed by dihydrolipoyl dehydrogenase: lpd.
Malonyl-[acyl-carrier protein] + Hexadecanoyl-[acp] <=> 3-Oxostearoyl-[acp]. Hexadecanoyl-[acp] + Malonyl-[acyl-carrier protein] <=> 3-Oxostearoyl-[acp] + Acyl-carrier protein + CO2 (R07762, EC 2.3.1.-). Catalysed by fatty acid synthase, bacteria type: fas.
3-Oxostearoyl-[acp] <=> (3R)-3-Hydroxyoctadecanoyl-[acyl-carrier protein]. 3-Oxostearoyl-[acp] + NADPH + H+ <=> (3R)-3-Hydroxyoctadecanoyl-[acyl-carrier protein] + NADP+ (R07763, EC 1.1.1.100, 2.3.1.-). Catalysed by 3-oxoacyl-[acyl-carrier protein] reductase: MFLOJ_02760, MFLOJ_07270, MFLOJ_21460, MFLOJ_23730, fabG4, fabG_3, MFLOJ_33560, MFLOJ_40800, MFLOJ_45340, MFLOJ_49820, fabG2, MFLOJ_50740, fabG_6; fatty acid synthase, bacteria type: fas.
(3R)-3-Hydroxyoctadecanoyl-[acyl-carrier protein] <=> (2E)-Octadecenoyl-[acp]. (3R)-3-Hydroxyoctadecanoyl-[acyl-carrier protein] <=> (2E)-Octadecenoyl-[acp] + H2O (R07764, EC 2.3.1.-). Catalysed by fatty acid synthase, bacteria type: fas.
(2E)-Octadecenoyl-[acp] <=> Octadecanoyl-[acyl-carrier protein]. (2E)-Octadecenoyl-[acp] + NADH + H+ <=> Octadecanoyl-[acyl-carrier protein] + NAD+ (R07765, EC 1.3.1.9, 2.3.1.-). Catalysed by enoyl-[acyl-carrier protein] reductase II: MFLOJ_04620; fatty acid synthase, bacteria type: fas.
Retinol <=> Retinal. Retinol + NAD+ <=> Retinal + NADH + H+ (R02124, EC 1.1.1.1). Catalysed by alcohol dehydrogenase: MFLOJ_14910; S-(hydroxymethyl)glutathione dehydrogenase / alcohol dehydrogenase: adhB_1 (MFLOJ_41770), adhB_2 (MFLOJ_58300); alcohol dehydrogenase, propanol-preferring: adhA (MFLOJ_06010), MFLOJ_18620.
CoA <=> Acyl-carrier protein. CoA + Apo-[acyl-carrier protein] <=> Adenosine 3',5'-bisphosphate + Acyl-carrier protein (R01625, EC 2.7.8.7). Catalysed by holo-[acyl-carrier protein] synthase: acpS (MFLOJ_51500); enterobactin synthetase component D / holo-[acyl-carrier protein] synthase: MFLOJ_15240.
Pantetheine 4'-phosphate <=> Dephospho-CoA. Dephospho-CoA + H2O <=> Pantetheine 4'-phosphate + AMP (R03036, EC 3.6.1.9). Catalysed by nucleoside triphosphate diphosphatase: MFLOJ_46790.
Hexadecanoyl-[acp] <=> Hexadecenoyl-[acyl-carrier protein]. Hexadecanoyl-[acp] + 2 Reduced ferredoxin + Oxygen + 2 H+ <=> Hexadecenoyl-[acyl-carrier protein] + 2 Oxidized ferredoxin + 2 H2O (R08161, EC 1.14.19.2). Catalysed by acyl-[acyl-carrier protein] desaturase: desA1 (MFLOJ_42660); acyl-[acyl-carrier protein] desaturase: desA2 (MFLOJ_47350).
Hexadecanoyl-[acp] <=> Palmitoyl-CoA. Hexadecanoyl-[acp] + CoA <=> Palmitoyl-CoA + Acyl-carrier protein (R10700, EC 2.3.1.-). Catalysed by fatty acid synthase, bacteria type: fas.
Acetoacetyl-CoA <=> Acetoacetate. Succinyl-CoA + Acetoacetate <=> Succinate + Acetoacetyl-CoA (R00410, EC 2.8.3.5). Catalysed by 3-oxoacid CoA-transferase: MFLOJ_29110.
Acetoacetyl-CoA <=> (S)-3-Hydroxybutanoyl-CoA. (S)-3-Hydroxybutanoyl-CoA + NADP+ <=> Acetoacetyl-CoA + NADPH + H+ (R01976, EC 1.1.1.157). Catalysed by 3-hydroxybutyryl-CoA dehydrogenase: MFLOJ_21510, fadB2.
(S)-3-Hydroxybutanoyl-CoA <=> (R)-3-Hydroxybutanoyl-CoA (R03276, EC 5.1.2.3). Catalysed by 3-hydroxyacyl-CoA dehydrogenase / enoyl-CoA hydratase / 3-hydroxybutyryl-CoA epimerase: fadB.
(R)-3-Hydroxybutanoyl-CoA <=> Poly-beta-hydroxybutyrate. n (R)-3-Hydroxybutanoyl-CoA <=> Poly-beta-hydroxybutyrate + n CoA (R04254, EC 2.3.1.304). Catalysed by poly[(R)-3-hydroxyalkanoate] polymerase subunit PhaC: phaC1 (MFLOJ_21390).
3-Oxopropanoate <=> beta-Alanine. beta-Alanine + 2-Oxoglutarate <=> 3-Oxopropanoate + L-Glutamate (R00908, EC 2.6.1.19). Catalysed by 4-aminobutyrate aminotransferase / (S)-3-amino-2-methylpropionate transaminase / 5-aminovalerate transaminase: gabT.
Propanoyl-CoA <=> Propanoyl phosphate. Propanoyl-CoA + Orthophosphate <=> Propanoyl phosphate + CoA (R00921, EC 2.3.1.8). Catalysed by phosphate acetyltransferase: pta.
Propanoyl-CoA <=> 2-Methylacetoacetyl-CoA. Propanoyl-CoA + Acetyl-CoA <=> CoA + 2-Methylacetoacetyl-CoA (R00927, EC 2.3.1.16). Catalysed by acetyl-CoA acyltransferase: fadA6, MFLOJ_40910, atoB_1, atoB_2, MFLOJ_58310, ltp1_1, ltp1_2, MFLOJ_21570, ltp1_3, MFLOJ_43380, MFLOJ_45420, MFLOJ_47960, MFLOJ_55850.
2,5-Dichloro-4-oxohex-2-enedioate <=> 2,5-Dichloro-carboxymethylenebut-2-en-4-olide. 2,5-Dichloro-carboxymethylenebut-2-en-4-olide + H2O <=> 2,5-Dichloro-4-oxohex-2-enedioate (R06835, EC 3.1.1.45). Catalysed by carboxymethylenebutenolidase: MFLOJ_02820, MFLOJ_05630, MFLOJ_14750, MFLOJ_47000, MFLOJ_51790.
L-Glutamate <=> L-Glutamine. L-Glutamine + H2O <=> L-Glutamate + Ammonia (R00256, EC 3.5.1.2, 6.3.5.5). Catalysed by carbamoyl-phosphate synthase large subunit: carB; carbamoyl-phosphate synthase small subunit: carA; phosphoribosylformylglycinamidine synthase subunit PurQ / glutaminase: purQ.
L-Glutamate <=> D-Glutamate (R00260, EC 5.1.1.3). Catalysed by glutamate racemase: murI (MFLOJ_50350).
2-Oxoglutarate <=> L-Glutamate. 2 L-Glutamate + NADP+ <=> L-Glutamine + 2-Oxoglutarate + NADPH + H+ (R00114, EC 1.4.1.13). Catalysed by glutamate synthase (NADPH) large chain: gltB; glutamate synthase (NADPH) small chain: gltD.
L-Glutamate <=> (S)-1-Pyrroline-5-carboxylate. (S)-1-Pyrroline-5-carboxylate + NAD+ + 2 H2O <=> L-Glutamate + NADH + H+ (R00707, EC 1.2.1.88). Catalysed by 1-pyrroline-5-carboxylate dehydrogenase: rocA.
2-Oxoglutarate <=> L-Glutamate. L-Glutamate + NAD+ + H2O <=> 2-Oxoglutarate + Ammonia + NADH + H+ (R00243, EC 1.4.1.2). Catalysed by glutamate dehydrogenase: gdh (MFLOJ_52050).
Glycine + 2-Oxoglutarate <=> Glyoxylate + L-Glutamate. Glycine + H2O + Oxygen <=> Glyoxylate + Ammonia + Hydrogen peroxide (R00366, EC 1.4.3.3). Catalysed by D-amino-acid oxidase: aao (MFLOJ_05330).
Glyoxylate <=> 2-Hydroxy-3-oxopropanoate. 2 Glyoxylate <=> 2-Hydroxy-3-oxopropanoate + CO2 (R00013, EC 4.1.1.47). Catalysed by tartronate-semialdehyde synthase: gcl (MFLOJ_15360).
L-erythro-4-Hydroxyglutamate <=> L-1-Pyrroline-3-hydroxy-5-carboxylate. L-1-Pyrroline-3-hydroxy-5-carboxylate + NAD+ + 2 H2O <=> L-erythro-4-Hydroxyglutamate + NADH + H+ (R04444, EC 1.2.1.88). Catalysed by 1-pyrroline-5-carboxylate dehydrogenase: rocA.
L-erythro-4-Hydroxyglutamate <=> L-1-Pyrroline-3-hydroxy-5-carboxylate. L-1-Pyrroline-3-hydroxy-5-carboxylate + NADP+ + 2 H2O <=> L-erythro-4-Hydroxyglutamate + NADPH + H+ (R04445, EC 1.2.1.88). Catalysed by 1-pyrroline-5-carboxylate dehydrogenase: rocA.
L-erythro-4-Hydroxyglutamate <=> L-4-Hydroxyglutamate semialdehyde. L-erythro-4-Hydroxyglutamate + NADH + H+ <=> L-4-Hydroxyglutamate semialdehyde + NAD+ + H2O (R05051, EC 1.2.1.88). Catalysed by 1-pyrroline-5-carboxylate dehydrogenase: rocA.
Glyoxylate <=> Glycolate. Glycolate + Acceptor <=> Glyoxylate + Reduced acceptor (R00476, EC 1.1.99.14). Catalysed by glycolate dehydrogenase FAD-linked subunit: MFLOJ_49190, MFLOJ_58730.
Hydroxypyruvate <=> 2-Hydroxy-3-oxopropanoate (R01394, EC 5.3.1.22). Catalysed by hydroxypyruvate isomerase: MFLOJ_15340.
alpha-Aminopropiononitrile <=> Alanine. alpha-Aminopropiononitrile + 2 H2O <=> Alanine + Ammonia (R03542, EC 3.5.5.1). Catalysed by nitrilase: MFLOJ_31340.
gamma-Amino-gamma-cyanobutanoate <=> Glutamate. gamma-Amino-gamma-cyanobutanoate + 2 H2O <=> Glutamate + Ammonia (R01887, EC 3.5.5.1). Catalysed by nitrilase: MFLOJ_31340.
Pyruvate <=> (S)-Lactate. (S)-Lactate + 2 Ferricytochrome c <=> Pyruvate + 2 Ferrocytochrome c + 2 H+ (R00196, EC 1.1.2.3). Catalysed by L-lactate dehydrogenase (cytochrome): lldD2 (MFLOJ_05840).
(S)-Lactate <=> Acetate. (S)-Lactate + Oxygen <=> Acetate + CO2 + H2O (R00319, EC 1.13.12.4). Catalysed by lactate 2-monooxygenase: MFLOJ_16240.
Acetate <=> Acetyl-CoA. ATP + Acetate + CoA <=> ADP + Acetyl-CoA + Orthophosphate (R00229, EC 6.2.1.13). Catalysed by acetate---CoA ligase (ADP-forming): MFLOJ_12290.
Acetate <=> Acetyl adenylate. ATP + Acetate <=> Diphosphate + Acetyl adenylate (R00316, EC 6.2.1.1). Catalysed by acetyl-CoA synthetase: acsA.
Acetyl adenylate <=> Acetyl-CoA. Acetyl adenylate + CoA <=> AMP + Acetyl-CoA (R00236, EC 6.2.1.1). Catalysed by acetyl-CoA synthetase: acsA.
Acetaldehyde <=> Acetate. Acetaldehyde + NAD+ + H2O <=> Acetate + NADH + H+ (R00710, EC 1.2.1.3). Catalysed by aldehyde dehydrogenase (NAD+): MFLOJ_04780, MFLOJ_30930, MFLOJ_32170, MFLOJ_32720, aldA, MFLOJ_43680, MFLOJ_47940, MFLOJ_48630, MFLOJ_51450, MFLOJ_55470, MFLOJ_56690, MFLOJ_56710.
Acetaldehyde <=> Acetate. Acetaldehyde + NADP+ + H2O <=> Acetate + NADPH + H+ (R00711, EC 1.2.1.-). Catalysed by aldehyde dehydrogenase: MFLOJ_27950.
Methylphosphonate <=> alpha-D-Ribose 1-methylphosphonate 5-triphosphate. ATP + Methylphosphonate <=> alpha-D-Ribose 1-methylphosphonate 5-triphosphate + Adenine (R10185, EC 2.7.8.37). Catalysed by alpha-D-ribose 1-methylphosphonate 5-triphosphate synthase subunit PhnL: MFLOJ_34570; alpha-D-ribose 1-methylphosphonate 5-triphosphate synthase subunit PhnI: MFLOJ_34590; alpha-D-ribose 1-methylphosphonate 5-triphosphate synthase subunit PhnH: phnH (MFLOJ_34600); alpha-D-ribose 1-methylphosphonate 5-triphosphate synthase subunit PhnG: MFLOJ_34610.
